Reactions with no subsystem in Lacticaseibacillus rhamnosus (part 1 of 2)
Subsystem of Lactobacillus rhamnosus strain AMC143 (Tjmoutinho/Lactobacillus), a genome-scale metabolic model of Lacticaseibacillus rhamnosus. It holds 298 reactions and 269 genes.

reaction | equation | compartment | EC | gene rule | PMID
N-Acyl-L-aspartate amidohydrolase | H2O + N-Acyl-L-aspartate ⇌ L-Aspartate + Carboxylic acid | cytosol | 3.5.1.15 | 47715_._245_._peg_._2892 or 47715_._245_._peg_._2893 | -
aminopeptidase | H2O + gly-asp-L ⇌ Glycine + L-Aspartate | cytosol | 3.4.13.18 | (47715_._245_._peg_._1363 or 47715_._245_._peg_._1364) or (47715_._245_._peg_._1083 or 47715_._245_._peg_._3092) | -
Gly-Phe aminopeptidase | H2O + Gly-Phe ⇌ Glycine + L-Phenylalanine | cytosol | 3.4.11.2 | (47715_._245_._peg_._1363 or 47715_._245_._peg_._1364) or (47715_._245_._peg_._1083 or 47715_._245_._peg_._3092) | -
aminopeptidase | H2O + L-alanylglycine ⇌ Glycine + L-Alanine | cytosol | 3.4.13.18 | (47715_._245_._peg_._1363 or 47715_._245_._peg_._1364) or (47715_._245_._peg_._1083 or 47715_._245_._peg_._3092) | -
Gly-Try aminopeptidase | H2O + Gly-Tyr ⇌ Glycine + L-Tyrosine | cytosol | 3.4.11.2 | (47715_._245_._peg_._1363 or 47715_._245_._peg_._1364) or (47715_._245_._peg_._1083 or 47715_._245_._peg_._3092) | -
aminopeptidase | H2O + Gly-Gln ⇌ Glycine + L-Glutamine | cytosol | 3.4.13.18 | (47715_._245_._peg_._1363 or 47715_._245_._peg_._1364) or (47715_._245_._peg_._1083 or 47715_._245_._peg_._3092) | -
Gly-Cys aminopeptidase | H2O + Gly-Cys ⇌ Glycine + L-Cysteine | cytosol | 3.4.11.2 | (47715_._245_._peg_._1363 or 47715_._245_._peg_._1364) or (47715_._245_._peg_._1083 or 47715_._245_._peg_._3092) | -
methionyl aminopeptidase | H2O + gly-glu-L ⇌ L-Glutamate + Glycine | cytosol | - | (47715_._245_._peg_._1363 or 47715_._245_._peg_._1364) or (47715_._245_._peg_._1083 or 47715_._245_._peg_._3092) | -
10-Formyltetrahydrofolate:L-glutamate ligase (ADP-forming) | ATP + L-Glutamate + 10-Formyltetrahydrofolate → ADP + Phosphate + H+ + 10-Formyl-THF-L-glutamate | cytosol | 6.3.2.12, 6.3.2.17 | 47715_._245_._peg_._1878 and 47715_._245_._peg_._1878 | -
methionyl aminopeptidase | H2O + ala-L-glu-L ⇌ L-Glutamate + L-Alanine | cytosol | - | (47715_._245_._peg_._1363 or 47715_._245_._peg_._1364) or (47715_._245_._peg_._1083 or 47715_._245_._peg_._3092) | -
4-Hydroxy-L-glutamate:2-oxoglutarate aminotransferase | 2-Oxoglutarate + 4-Hydroxy-L-glutamate ⇌ L-Glutamate + 4-Hydroxy-2-oxoglutarate | cytosol | 2.6.1.23 | 47715_._245_._peg_._2037 or 47715_._245_._peg_._3091 | -
ATP:L-glutamate 1-phosphotransferase | ATP + L-Glutamate + H+ ⇌ ADP + L-Glutamyl 1-phosphate | cytosol | 2.7.2.13 | 47715_._245_._peg_._2315 | -
GramPositiveBiomass auto biomass | 41.2914 ATP + 0.00793966 NAD + 0.00793966 NADP + 0.00793966 CoA + 0.00793966 FAD + 0.00793966 Pyridoxal phosphate + 0.00793966 S-Adenosyl-L-methionine + 0.261005 L-Glutamate + 0.00793966 Heme + 0.00793966 Mn2+ + 0.409331 Glycine + 0.00793966 Zn2+ + 0.267561 L-Alanine + 0.0424026 GTP + 0.323695 L-Lysine + 0.148326 L-Aspartate + 0.00793966 GSH + 0.00793966 Sulfate + 0.193398 L-Arginine + 0.0261242 CTP + 0.261005 L-Glutamine + 0.216753 L-Serine + 0.00793966 TPP + 0.00793966 Cu2+ + 0.113498 L-Methionine + 0.0282247 UTP + 0.00793966 Ca2+ + 0.0544956 L-Tryptophan + 0.176189 L-Phenylalanine + 41.257 H+ + 0.11104 L-Tyrosine + 0.056954 L-Cysteine + 0.00793966 Tetrahydrofolate + 0.00793966 Cl- + 0.34746 L-Leucine + 0.0143428 dATP + 0.00793966 Putrescine + 0.0819482 L-Histidine + 0.161028 L-Proline + 0.148326 L-Asparagine + 0.00793966 Co2+ + 0.307716 L-Valine + 0.186842 L-Threonine + 0.00793966 Calomide + 0.00793966 10-Formyltetrahydrofolate + 0.00793966 K+ + 0.00793966 Riboflavin + 0.0125315 dGTP + 0.00793966 Mg + 0.00793966 Spermidine + 0.270429 L-Isoleucine + 0.00793966 5-Methyltetrahydrofolate + 0.0125315 dCTP + 0.0143428 TTP + 0.00793966 Siroheme + 0.00180606 Bactoprenyl diphosphate + 0.00793966 Fe2+ + 0.00793966 fe3 + 0.00180606 tcam + 0.00793966 ACP + 0.00793966 2-Demethylmenaquinone 8 + 0.00793966 Menaquinone 8 + 0.00858713 phosphatidylethanolamine dioctadecanoyl + 0.00858713 Phosphatidylglycerol dioctadecanoyl + 0.00793966 Ubiquinone-8 + 0.00180606 Peptidoglycan polymer (n subunits) + 0.00180606 glycerol teichoic acid (n=45), linked, unsubstituted + 0.00180606 glycerol teichoic acid (n=45), linked, D-ala substituted + 0.00180606 glycerol teichoic acid (n=45), linked, glucose substituted + 0.00858713 Diisoheptadecanoylphosphatidylethanolamine + 0.00858713 Dianteisoheptadecanoylphosphatidylethanolamine + 0.00858713 Diisoheptadecanoylphosphatidylglycerol + 0.00858713 Dianteisoheptadecanoylphosphatidylglycerol + 0.00180606 Stearoyllipoteichoic acid (n=24), linked, unsubstituted + 0.00180606 Isoheptadecanoyllipoteichoic acid (n=24), linked, unsubstituted + 0.00180606 Anteisoheptadecanoyllipoteichoic acid (n=24), linked, unsubstituted + 0.00180606 Stearoyllipoteichoic acid (n=24), linked, glucose substituted + 0.00180606 Isoheptadecanoyllipoteichoic acid (n=24), linked, glucose substituted + 0.00180606 Anteisoheptadecanoyllipoteichoic acid (n=24), linked, glucose substituted + 0.00180606 Stearoyllipoteichoic acid (n=24), linked, N-acetyl-D-glucosamine + 0.00180606 Isoheptadecanoyllipoteichoic acid (n=24), linked, N-acetyl-D-glucosamine + 0.00180606 Anteisoheptadecanoyllipoteichoic acid (n=24), linked, N-acetyl-D-glucosamine + 0.00180606 Stearoyllipoteichoic acid (n=24), linked, D-alanine substituted + 0.00180606 Isoheptadecanoyllipoteichoic acid (n=24), linked, D-alanine substituted + 0.00180606 Anteisoheptadecanoyllipoteichoic acid (n=24), linked, D-alanine substituted + 0.00858713 Stearoylcardiolipin (B. subtilis) + 0.00858713 Isoheptadecanoylcardiolipin (B. subtilis) + 0.00858713 Anteisoheptadecanoylcardiolipin (B. subtilis) + Protein biosynthesis + DNA replication + RNA transcription → 45.354 H2O + 41.257 ADP + 41.2491 Phosphate + 0.184895 PPi + 0.00793966 Dimethylbenzimidazole + 0.00793966 Cobinamide + Biomass + 0.00793966 apo-ACP + 0.00722423 Peptidoglycan polymer (n-1 subunits) | cytosol | - | - | -
Peptidoglycan subunit synthesis | Undecaprenyl-diphospho-N-acetylmuramoyl--N-acetylglucosamine-L-ala-D-glu-meso-2-6-diaminopimeloyl-D-ala-D-ala + Peptidoglycan polymer (n-1 subunits) ⇌ Bactoprenyl diphosphate + Peptidoglycan polymer (n subunits) | cytosol | - | 47715_._245_._peg_._1459 or 47715_._245_._peg_._1460 or 47715_._245_._peg_._1668 or 47715_._245_._peg_._1669 or 47715_._245_._peg_._2032 | -
Teichoic acid (glucose substituted) export | Prenol-45n teichoic acid-glucose substituted + Peptidoglycan polymer (n-1 subunits) → H+ + Undecaprenylphosphate + glycerol teichoic acid (n=45), linked, glucose substituted | cytosol | 3.6.3.40 | - | -
Teichoic acid (unsubstituted) export | Prenol-45n teichoic acid + Peptidoglycan polymer (n-1 subunits) → H+ + Undecaprenylphosphate + glycerol teichoic acid (n=45), linked, unsubstituted | cytosol | 3.6.3.40 | - | -
Teichoic acid (D-alanine substituted) export | Prenol-45n teichoic acid-alanine substituted + Peptidoglycan polymer (n-1 subunits) → H+ + Undecaprenylphosphate + glycerol teichoic acid (n=45), linked, D-ala substituted | cytosol | 3.6.3.40 | - | -
methionyl aminopeptidase | H2O + ala-L-Thr-L ⇌ L-Alanine + L-Threonine | cytosol | - | (47715_._245_._peg_._1363 or 47715_._245_._peg_._1364) or (47715_._245_._peg_._1083 or 47715_._245_._peg_._3092) | -
aminopeptidase | H2O + Ala-Gln ⇌ L-Alanine + L-Glutamine | cytosol | 3.4.13.18 | (47715_._245_._peg_._1363 or 47715_._245_._peg_._1364) or (47715_._245_._peg_._1083 or 47715_._245_._peg_._3092) | -
aminopeptidase | H2O + ala-L-asp-L ⇌ L-Alanine + L-Aspartate | cytosol | 3.4.13.18 | (47715_._245_._peg_._1363 or 47715_._245_._peg_._1364) or (47715_._245_._peg_._1083 or 47715_._245_._peg_._3092) | -
aminopeptidase | H2O + Ala-His ⇌ L-Alanine + L-Histidine | cytosol | 3.4.13.18 | (47715_._245_._peg_._1363 or 47715_._245_._peg_._1364) or (47715_._245_._peg_._1083 or 47715_._245_._peg_._3092) | -
methionyl aminopeptidase | H2O + H+ + met-L-ala-L ⇌ L-Alanine + L-Methionine | cytosol | - | (47715_._245_._peg_._1363 or 47715_._245_._peg_._1364) or (47715_._245_._peg_._1083 or 47715_._245_._peg_._3092) | -
aminopeptidase | H2O + Gly-Met ⇌ Glycine + L-Methionine | cytosol | 3.4.13.18 | (47715_._245_._peg_._1363 or 47715_._245_._peg_._1364) or (47715_._245_._peg_._1083 or 47715_._245_._peg_._3092) | -
Gly-Leu aminopeptidase | H2O + Gly-Leu ⇌ Glycine + L-Leucine | cytosol | 3.4.11.2 | (47715_._245_._peg_._1363 or 47715_._245_._peg_._1364) or (47715_._245_._peg_._1083 or 47715_._245_._peg_._3092) | -
Glycodeoxycholate amidohydrolase | H2O + Glycodeoxycholate ⇌ Glycine + Deoxycholate | cytosol | 3.5.1.24 | 47715_._245_._peg_._2168 | -
methionyl aminopeptidase | H2O + gly-asn-L ⇌ Glycine + L-Asparagine | cytosol | - | (47715_._245_._peg_._1363 or 47715_._245_._peg_._1364) or (47715_._245_._peg_._1083 or 47715_._245_._peg_._3092) | -
Taurodeoxycholate amidohydrolase | H2O + Taurodeoxycholate ⇌ Taurine + Deoxycholate | cytosol | 3.5.1.24 | 47715_._245_._peg_._2168 | -
N(alpha)-Benzyloxycarbonyl-L-leucine urethanehydrolase | H2O + H+ + N(alpha)-Benzyloxycarbonyl-L-leucine ⇌ CO2 + L-Leucine + Phenylcarbinol | cytosol | 3.5.1.64 | 47715_._245_._peg_._1283 | -
L-Histidinol:NAD+ oxidoreductase | H2O + 2 NAD + L-Histidinol ⇌ 2 NADH + 3 H+ + L-Histidine | cytosol | 1.1.1.23 | 47715_._245_._peg_._1204 | -
thiazole phosphate synthesis | ATP + L-Tyrosine + L-Cysteine + 1-deoxy-D-xylulose5-phosphate → H2O + CO2 + PPi + AMP + L-Alanine + 2 H+ + 4-Methyl-5--2-phosphoethyl-thiazole + 4-Hydroxy-benzylalcohol | cytosol | - | 47715_._245_._peg_._1277 | -
O-Acylcarnitine acylhydrolase | H2O + O-Acylcarnitine ⇌ Carboxylic acid + H+ + Carnitine | cytosol | 3.1.1.28 | 47715_._245_._peg_._2503 | -
Acyl-CoA hydrolase | H2O + Acyl-CoA ⇌ CoA + Carboxylic acid + 2 H+ | cytosol | 3.1.2.18, 3.1.2.19, 3.1.2.20 | 47715_._245_._peg_._1520 or 47715_._245_._peg_._1521 | -
palmitoyl-lipoteichoic acid synthesis (n=24), linked, glucose substituted | 24 UDP-glucose + Palmitoyllipoteichoic acid (n=24), linked, unsubstituted ⇌ 24 UDP + Palmitoyllipoteichoic acid (n=24), linked, glucose substituted | cytosol | 2.4.1.52 | 47715_._245_._peg_._3087 or 47715_._245_._peg_._3088 or 47715_._245_._peg_._3467 or 47715_._245_._peg_._3468 or 47715_._245_._peg_._3469 | -
FACOAL160(ISO) | ATP + CoA + fa6 → PPi + AMP + fa6coa | cytosol | 6.2.1.3 | 47715_._245_._peg_._1348 | -
14-methyl-pentadecanoyl-ACP:[acyl-carrier-protein] transferase | CoA + 2 H+ + 14-methyl-pentadecanoyl-ACP ⇌ fa6coa + ACP | cytosol | 2.3.1.0 | 47715_._245_._peg_._10 or 47715_._245_._peg_._9 | -
[Acyl-carrier-protein] acetyltransferase | CoA + Myristoyl-ACP ⇌ Myristoyl-CoA + ACP | cytosol | - | 47715_._245_._peg_._10 or 47715_._245_._peg_._9 | -
stearyl-ACP:[acyl-carrier-protein] transferase | CoA + H+ + Octodecanoyl-ACP ⇌ strcoa + ACP | cytosol | 2.3.1.3 | 47715_._245_._peg_._10 or 47715_._245_._peg_._9 | -
13-methyl-tetra-decanoyl-ACP:[acyl-carrier-protein] transferase | CoA + 2 H+ + 13-methyl-tetra-decanoyl-ACP ⇌ fa3coa + ACP | cytosol | 2.3.1.0 | 47715_._245_._peg_._10 or 47715_._245_._peg_._9 | -
2-methylbutanoyl-CoA:[acyl-carrier-protein] transferase | 2-Methylbutyryl-CoA + ACP ⇌ CoA + H+ + 2-methylbutyryl-ACP | cytosol | 2.3.1.0 | 47715_._245_._peg_._10 or 47715_._245_._peg_._9 | -
4-methyl-3-oxo-hexanoyl-ACP:malonyl-[acyl-carrier-protein] C-acyltransferase (decarboxylating) | Malonyl-acyl-carrierprotein- + 2-methylbutyryl-ACP → CO2 + ACP + 4-methyl-3-oxo-hexanoyl-ACP | cytosol | 2.3.1.0 | (47715_._245_._peg_._5 or 47715_._245_._peg_._6 or 47715_._245_._peg_._7) and 47715_._245_._peg_._13 | -
2-methylpropionyl-CoA:[acyl-carrier-protein] transferase | Isobutyryl-CoA + ACP ⇌ CoA + H+ + isobutyryl-ACP | cytosol | 2.3.1.0 | 47715_._245_._peg_._10 or 47715_._245_._peg_._9 | -
2-methylpropionyl-ACP:malonyl-[acyl-carrier-protein] C-acyltransferase (decarboxylating) | Malonyl-acyl-carrierprotein- + isobutyryl-ACP → CO2 + ACP + 4-methyl-3-oxo-pentanoyl-ACP | cytosol | 2.3.1.0 | (47715_._245_._peg_._5 or 47715_._245_._peg_._6 or 47715_._245_._peg_._7) and 47715_._245_._peg_._13 | -
14-methyl-hexa-decanoyl-ACP:[acyl-carrier-protein] transferase | CoA + 2 H+ + 14-methyl-hexa-decanoyl-ACP ⇌ fa12coa + ACP | cytosol | 2.3.1.0 | 47715_._245_._peg_._10 or 47715_._245_._peg_._9 | -
anteisoheptadecanoyl-1-acylglycerol-3-phosphate O-acyltransferase | fa12coa + 1-anteisoheptadecanoyl-sn-glycerol 3-phosphate → CoA + H+ + 1,2-dianteisoheptadecanoyl-sn-glycerol 3-phosphate | cytosol | 2.3.1.51 | - | -
anteisoheptadecanoyl-Diacylglycerol kinase | ATP + 1,2-Dianteisoheptadecanoyl-sn-glycerol ⇌ ADP + 1,2-dianteisoheptadecanoyl-sn-glycerol 3-phosphate | cytosol | 2.7.1.107 | 47715_._245_._peg_._2081 | -
anteisoheptadecanoyl-phosphatidate cytidylyltransferase | CTP + 1,2-dianteisoheptadecanoyl-sn-glycerol 3-phosphate ⇌ PPi + H+ + CDP-1,2-dianteisoheptadecanoylglycerol | cytosol | 2.7.7.41 | 47715_._245_._peg_._1317 or 47715_._245_._peg_._1318 | -
anteisoheptadecanoyl-CDPdiacylglycerol:sn-glycerol-3-phosphate 3-phosphatidyltransferase | Glycerol-3-phosphate + CDP-1,2-dianteisoheptadecanoylglycerol ⇌ CMP + Dianteisoheptadecanoylphosphatidylglycerophosphate | cytosol | 2.7.8.5 | 47715_._245_._peg_._1163 | -
anteisoheptadecanoyl-Phosphatidylglycerophosphate phosphohydrolase | H2O + Dianteisoheptadecanoylphosphatidylglycerophosphate → Phosphate + H+ + Dianteisoheptadecanoylphosphatidylglycerol | cytosol | 3.1.3.27 | - | -
anteisoheptadecanoyl-cardiolipin synthase | 2 Dianteisoheptadecanoylphosphatidylglycerol → Glycerol + Anteisoheptadecanoylcardiolipin (B. subtilis) | cytosol | - | - | -
Glycerophosphodiester phosphodiesterase (Glycerophosphoglycerol) | H2O + Glycerophosphoglycerol ⇌ H+ + Glycerol-3-phosphate + Glycerol | cytosol | 3.1.4.46 | 47715_._245_._peg_._1465 or 47715_._245_._peg_._1678 or 47715_._245_._peg_._1679 or 47715_._245_._peg_._2896 | -
isopentadecanoyl-CDPdiacylglycerol:sn-glycerol-3-phosphate 3-phosphatidyltransferase | Glycerol-3-phosphate + CDP-1,2-diisopentadecanoylglycerol ⇌ CMP + Diisopentadecanoylphosphatidylglycerophosphate | cytosol | 2.7.8.5 | 47715_._245_._peg_._1163 | -
anteisopentadecanoyl-CDPdiacylglycerol:sn-glycerol-3-phosphate 3-phosphatidyltransferase | Glycerol-3-phosphate + CDP-1,2-dianteisopentadecanoylglycerol ⇌ CMP + Dianteisopentadecanoylphosphatidylglycerophosphate | cytosol | 2.7.8.5 | 47715_._245_._peg_._1163 | -
Phosphatidylglycerol synthase (n-C16:0) | Glycerol-3-phosphate + CDP-1,2-dihexadecanoylglycerol ⇌ CMP + Phosphatidylglycerophosphate dihexadecanoyl | cytosol | 2.7.8.5 | 47715_._245_._peg_._1163 | -
Phosphatidylglycerol synthase (n-C18:1) | Glycerol-3-phosphate + CDP-1,2-dioctadec-11-enoylglycerol ⇌ CMP + Phosphatidylglycerophosphate dioctadec-11-enoyl | cytosol | 2.7.8.5 | 47715_._245_._peg_._1163 | -
isohexadecanoyl-CDPdiacylglycerol:sn-glycerol-3-phosphate 3-phosphatidyltransferase | Glycerol-3-phosphate + CDP-1,2-diisohexadecanoylglycerol ⇌ CMP + Diisohexadecanoylphosphatidylglycerophosphate | cytosol | 2.7.8.5 | 47715_._245_._peg_._1163 | -
glycerol-3-phosphate dehydrogenase (menaquinone-8) | Glycerol-3-phosphate + Menaquinone 8 → Glycerone-phosphate + Menaquinol 8 | cytosol | 1.1.99.5 | 47715_._245_._peg_._2465 or 47715_._245_._peg_._2466 | -
Phosphatidylglycerol synthase (n-C18:0) | Glycerol-3-phosphate + CDP-1,2-dioctadecanoylglycerol ⇌ CMP + Phosphatidylglycerophosphate dioctadecanoyl | cytosol | 2.7.8.5 | 47715_._245_._peg_._1163 | -
Phosphatidylglycerol synthase (n-C14:1) | Glycerol-3-phosphate + CDP-1,2-ditetradec-7-enoylglycerol ⇌ CMP + Phosphatidylglycerophosphate ditetradec-7-enoyl | cytosol | 2.7.8.5 | 47715_._245_._peg_._1163 | -
Phosphatidylglycerol synthase (n-C14:0) | Glycerol-3-phosphate + CDP-1,2-ditetradecanoylglycerol ⇌ CMP + Phosphatidylglycerophosphate ditetradecanoyl | cytosol | 2.7.8.5 | 47715_._245_._peg_._1163 | -
isoheptadecanoyl-CDPdiacylglycerol:sn-glycerol-3-phosphate 3-phosphatidyltransferase | Glycerol-3-phosphate + CDP-1,2-diisoheptadecanoylglycerol ⇌ CMP + Diisoheptadecanoylphosphatidylglycerophosphate | cytosol | 2.7.8.5 | 47715_._245_._peg_._1163 | -
isoheptadecanoyl-Phosphatidylglycerophosphate phosphohydrolase | H2O + Diisoheptadecanoylphosphatidylglycerophosphate → Phosphate + H+ + Diisoheptadecanoylphosphatidylglycerol | cytosol | 3.1.3.27 | - | -
isoheptadecanoyl-cardiolipin synthase | 2 Diisoheptadecanoylphosphatidylglycerol → Glycerol + Isoheptadecanoylcardiolipin (B. subtilis) | cytosol | - | - | -
isotetradecanoyl-CDPdiacylglycerol:sn-glycerol-3-phosphate 3-phosphatidyltransferase | Glycerol-3-phosphate + CDP-1,2-diisotetradecanoylglycerol ⇌ CMP + Diisotetradecanoylphosphatidylglycerophosphate | cytosol | 2.7.8.5 | 47715_._245_._peg_._1163 | -
Phosphatidylglycerol synthase (n-C12:0) | Glycerol-3-phosphate + CDP-1,2-didodecanoylglycerol ⇌ CMP + Phosphatidylglycerophosphate didodecanoyl | cytosol | 2.7.8.5 | 47715_._245_._peg_._1163 | -
Phosphatidylglycerol synthase (n-C16:1) | Glycerol-3-phosphate + CDP-1,2-dihexadec-9-enoylglycerol ⇌ CMP + Phosphatidylglycerophosphate dihexadec-9-enoyl | cytosol | 2.7.8.5 | 47715_._245_._peg_._1163 | -
isoheptadecanoyl-glycerol-3-phosphate O-acyltransferase | Glycerol-3-phosphate + fa11coa → CoA + 1-isoheptadecanoyl-sn-glycerol 3-phosphate | cytosol | 2.3.1.15 | - | -
isoheptadecanoyl-1-acylglycerol-3-phosphate O-acyltransferase | fa11coa + 1-isoheptadecanoyl-sn-glycerol 3-phosphate → CoA + H+ + 1,2-diisoheptadecanoyl-sn-glycerol 3-phosphate | cytosol | 2.3.1.51 | - | -
isoheptadecanoyl-Diacylglycerol kinase | ATP + 1,2-Diisoheptadecanoyl-sn-glycerol ⇌ ADP + 1,2-diisoheptadecanoyl-sn-glycerol 3-phosphate | cytosol | 2.7.1.107 | 47715_._245_._peg_._2081 | -
isoheptadecanoyl-phosphatidate cytidylyltransferase | CTP + 1,2-diisoheptadecanoyl-sn-glycerol 3-phosphate ⇌ PPi + H+ + CDP-1,2-diisoheptadecanoylglycerol | cytosol | 2.7.7.41 | 47715_._245_._peg_._1317 or 47715_._245_._peg_._1318 | -
isoheptadecanoyl-CDPdiacylglycerol-serine O-phosphatidyltransferase | L-Serine + CDP-1,2-diisoheptadecanoylglycerol → CMP + 2 H+ + Diisoheptadecanoylphosphatidylserine | cytosol | 2.7.8.8 | - | -
isoheptadecanoyl-phosphatidylserine decarboxylase | 2 H+ + Diisoheptadecanoylphosphatidylserine → CO2 + Diisoheptadecanoylphosphatidylethanolamine | cytosol | 4.1.1.65 | - | -
Lysophospholipase L2 (2-acylglycerophosphotidate, n-C18:0) | 2 H+ + Glycerol-3-phosphate + ocdca → H2O + 2-octadecanoyl-sn-glycerol 3-phosphate | cytosol | 3.1.1.5 | - | -
Phospholipase A1 (phosphatidate, n-C18:0) (periplasm) | H+ + ocdca + 2-octadecanoyl-sn-glycerol 3-phosphate → H2O + 1,2-dioctadecanoyl-sn-glycerol 3-phosphate | cytosol | 3.1.1.32 | - | -
CDP-diacylglycerol synthetase (n-C18:0) | CTP + 1,2-dioctadecanoyl-sn-glycerol 3-phosphate ⇌ PPi + H+ + CDP-1,2-dioctadecanoylglycerol | cytosol | 2.7.7.41 | 47715_._245_._peg_._1317 or 47715_._245_._peg_._1318 | -
Phosphatidylserine syntase (n-C18:0) | L-Serine + CDP-1,2-dioctadecanoylglycerol → CMP + 2 H+ + phosphatidylserine dioctadecanoyl | cytosol | 2.7.8.8 | - | -
Phosphatidylserine decarboxylase (n-C18:0) | 2 H+ + phosphatidylserine dioctadecanoyl → CO2 + phosphatidylethanolamine dioctadecanoyl | cytosol | 4.1.1.65 | - | -
diacylglycerol kinase (n-C18:0) | ATP + 1,2-Diacyl-sn-glycerol dioctadecanoyl ⇌ ADP + 1,2-dioctadecanoyl-sn-glycerol 3-phosphate | cytosol | 2.7.1.107 | 47715_._245_._peg_._2081 | -
anteisoheptadecanoyl-glycerol-3-phosphate O-acyltransferase | Glycerol-3-phosphate + fa12coa → CoA + 1-anteisoheptadecanoyl-sn-glycerol 3-phosphate | cytosol | 2.3.1.15 | - | -
anteisoheptadecanoyl-CDPdiacylglycerol-serine O-phosphatidyltransferase | L-Serine + CDP-1,2-dianteisoheptadecanoylglycerol → CMP + 2 H+ + Dianteisoheptadecanoylphosphatidylserine | cytosol | 2.7.8.8 | - | -
anteisoheptadecanoyl-phosphatidylserine decarboxylase | 2 H+ + Dianteisoheptadecanoylphosphatidylserine → CO2 + Dianteisoheptadecanoylphosphatidylethanolamine | cytosol | 4.1.1.65 | - | -
12-methyl-tetra-decanoyl-ACP:[acyl-carrier-protein] transferase | CoA + 2 H+ + 12-methyl-tetra-decanoyl-ACP ⇌ fa4coa + ACP | cytosol | 2.3.1.0 | 47715_._245_._peg_._10 or 47715_._245_._peg_._9 | -
12-methyl-tridecanoyl-ACP:[acyl-carrier-protein] transferase | CoA + 2 H+ + 12-methyl-tridecanoyl-ACP ⇌ fa1coa + ACP | cytosol | 2.3.1.0 | 47715_._245_._peg_._10 or 47715_._245_._peg_._9 | -
15-methyl-hexa-decanoyl-ACP:[acyl-carrier-protein] transferase | CoA + 2 H+ + 15-methyl-hexa-decanoyl-ACP ⇌ fa11coa + ACP | cytosol | 2.3.1.0 | 47715_._245_._peg_._10 or 47715_._245_._peg_._9 | -
3-methylbutanoyl-CoA:[acyl-carrier-protein] transferase | Isovaleryl-CoA + ACP ⇌ CoA + H+ + isovaleryl-ACP | cytosol | 2.3.1.0 | 47715_._245_._peg_._10 or 47715_._245_._peg_._9 | -
3-methylbutanoyl-ACP:malonyl-[acyl-carrier-protein] C-acyltransferase (decarboxylating) | Malonyl-acyl-carrierprotein- + isovaleryl-ACP → CO2 + ACP + 5-methyl-3-oxo-hexanoyl-ACP | cytosol | 2.3.1.0 | (47715_._245_._peg_._5 or 47715_._245_._peg_._6 or 47715_._245_._peg_._7) and 47715_._245_._peg_._13 | -
5-methyl-3-oxo-hexanoyl-ACP:NADP+ oxidoreductase | NADPH + H+ + 5-methyl-3-oxo-hexanoyl-ACP → NADP + 5-methyl-3-hydroxy-hexanoyl-ACP | cytosol | 1.1.1.0 | - | -
5-methyl-3-hydroxy-hexanoyl-ACP hydro-lyase | 5-methyl-3-hydroxy-hexanoyl-ACP → H2O + 5-methyl-trans-hex-2-enoyl-ACP | cytosol | 4.2.1.0 | - | -
5-methyl-trans-hex-2-enoyl-ACP:NADP+ oxidoreductase (A-specific) | NADPH + H+ + 5-methyl-trans-hex-2-enoyl-ACP → NADP + 5-methyl-hexanoyl-ACP | cytosol | 1.3.1.0 | - | -
5-methyl-hexanoyl-ACP:malonyl-[acyl-carrier-protein] C-acyltransferase (decarboxylating) | Malonyl-acyl-carrierprotein- + 5-methyl-hexanoyl-ACP → CO2 + ACP + 7-methyl-3-oxo-octanoyl-ACP | cytosol | 2.3.1.0 | (47715_._245_._peg_._5 or 47715_._245_._peg_._6 or 47715_._245_._peg_._7) and 47715_._245_._peg_._13 | -
7-methyl-3-oxo-octanoyl-ACP:NADP+ oxidoreductase | NADPH + H+ + 7-methyl-3-oxo-octanoyl-ACP → NADP + 7-methyl-3-hydroxy-octanoyl-ACP | cytosol | 1.1.1.0 | - | -
7-methyl-3-hydroxy-octanoyl-ACP hydro-lyase | 7-methyl-3-hydroxy-octanoyl-ACP → H2O + 7-methyl-trans-oct-2-enoyl-ACP | cytosol | 4.2.1.0 | - | -
7-methyl-trans-oct-2-enoyl-ACP:NADP+ oxidoreductase (A-specific) | NADPH + H+ + 7-methyl-trans-oct-2-enoyl-ACP → NADP + 7-methyl-octanoyl-ACP | cytosol | 1.3.1.0 | - | -
7-methyl-octanoyl-ACP:malonyl-[acyl-carrier-protein] C-acyltransferase (decarboxylating) | Malonyl-acyl-carrierprotein- + 7-methyl-octanoyl-ACP → CO2 + ACP + 9-methyl-3-oxo-decanoyl-ACP | cytosol | 2.3.1.0 | (47715_._245_._peg_._5 or 47715_._245_._peg_._6 or 47715_._245_._peg_._7) and 47715_._245_._peg_._13 | -
9-methyl-3-oxo-decanoyl-ACP:NADP+ oxidoreductase | NADPH + H+ + 9-methyl-3-oxo-decanoyl-ACP → NADP + 9-methyl-3-hydroxy-decanoyl-ACP | cytosol | 1.1.1.0 | - | -
9-methyl-3-hydroxy-decanoyl-ACP hydro-lyase | 9-methyl-3-hydroxy-decanoyl-ACP → H2O + 9-methyl-trans-dec-2-enoyl-ACP | cytosol | 4.2.1.0 | - | -
9-methyl-trans-dec-2-enoyl-ACP:NAD+ oxidoreductase (A-specific) | NADH + H+ + 9-methyl-trans-dec-2-enoyl-ACP → NAD + 9-methyl-decanoyl-ACP | cytosol | 1.3.1.0 | - | -
9-methyl-decanoyl-ACP:malonyl-[acyl-carrier-protein] C-acyltransferase (decarboxylating) | Malonyl-acyl-carrierprotein- + 9-methyl-decanoyl-ACP → CO2 + ACP + 11-methyl-3-oxo-dodecanoyl-ACP | cytosol | 2.3.1.0 | (47715_._245_._peg_._5 or 47715_._245_._peg_._6 or 47715_._245_._peg_._7) and 47715_._245_._peg_._13 | -
11-methyl-3-oxo-dodecanoyl-ACP:NADP+ oxidoreductase | NADPH + H+ + 11-methyl-3-oxo-dodecanoyl-ACP → NADP + 11-methyl-3-hydroxy-dodecanoyl-ACP | cytosol | 1.1.1.0 | - | -
11-methyl-3-hydroxy-dodecanoyl-ACP hydro-lyase | 11-methyl-3-hydroxy-dodecanoyl-ACP → H2O + 11-methyl-trans-dodec-2-enoyl-ACP | cytosol | 4.2.1.0 | - | -
11-methyl-trans-dodec-2-enoyl-ACP:NAD+ oxidoreductase (A-specific) | NADH + H+ + 11-methyl-trans-dodec-2-enoyl-ACP → NAD + 11-methyl-dodecanoyl-ACP | cytosol | 1.3.1.0 | - | -
11-methyl-dodecanoyl-ACP:malonyl-[acyl-carrier-protein] C-acyltransferase (decarboxylating) | Malonyl-acyl-carrierprotein- + 11-methyl-dodecanoyl-ACP → CO2 + ACP + 13-methyl-3-oxo-tetra-decanoyl-ACP | cytosol | 2.3.1.0 | (47715_._245_._peg_._5 or 47715_._245_._peg_._6 or 47715_._245_._peg_._7) and 47715_._245_._peg_._13 | -
13-methyl-3-oxo-tetra-decanoyl-ACP:NADP+ oxidoreductase | NADPH + H+ + 13-methyl-3-oxo-tetra-decanoyl-ACP → NADP + 13-methyl-3-hydroxy-tetra-decanoyl-ACP | cytosol | 1.1.1.0 | - | -
13-methyl-3-hydroxy-tetra-decanoyl-ACP hydro-lyase | 13-methyl-3-hydroxy-tetra-decanoyl-ACP → H2O + 13-methyl-trans-tetra-dec-2-enoyl-ACP | cytosol | 4.2.1.0 | - | -
13-methyl-trans-tetra-dec-2-enoyl-ACP:NADP+ oxidoreductase (A-specific) | NADPH + H+ + 13-methyl-trans-tetra-dec-2-enoyl-ACP → NADP + 13-methyl-tetra-decanoyl-ACP | cytosol | 1.3.1.0 | - | -
13-methyl-tetra-decanoyl-ACP:malonyl-[acyl-carrier-protein] C-acyltransferase (decarboxylating) | Malonyl-acyl-carrierprotein- + 13-methyl-tetra-decanoyl-ACP → CO2 + ACP + 15-methyl-3-oxo-hexa-decanoyl-ACP | cytosol | 2.3.1.0 | (47715_._245_._peg_._5 or 47715_._245_._peg_._6 or 47715_._245_._peg_._7) and 47715_._245_._peg_._13 | -
15-methyl-3-oxo-hexa-decanoyl-ACP:NADP+ oxidoreductase | NADPH + H+ + 15-methyl-3-oxo-hexa-decanoyl-ACP → NADP + 15-methyl-3-hydroxy-hexa-decanoyl-ACP | cytosol | 1.1.1.0 | - | -
15-methyl-3-hydroxy-hexa-decanoyl-ACP hydro-lyase | 15-methyl-3-hydroxy-hexa-decanoyl-ACP → H2O + 15-methyl-trans-hexa-dec-2-enoyl-ACP | cytosol | 4.2.1.0 | - | -
15-methyl-trans-hexa-dec-2-enoyl-ACP:NAD+ oxidoreductase (A-specific) | NADH + H+ + 15-methyl-trans-hexa-dec-2-enoyl-ACP → NAD + 15-methyl-hexa-decanoyl-ACP | cytosol | 1.3.1.0 | - | -
4-methyl-3-oxo-hexanoyl-ACP:NADP+ oxidoreductase | NADPH + H+ + 4-methyl-3-oxo-hexanoyl-ACP → NADP + 4-methyl-3-hydroxy-hexanoyl-ACP | cytosol | 1.1.1.0 | - | -
4-methyl-3-hydroxy-hexanoyl-ACP hydro-lyase | 4-methyl-3-hydroxy-hexanoyl-ACP → H2O + 4-methyl-trans-hex-2-enoyl-ACP | cytosol | 4.2.1.0 | - | -
4-methyl-trans-hex-2-enoyl-ACP:NADP+ oxidoreductase (A-specific) | NADPH + H+ + 4-methyl-trans-hex-2-enoyl-ACP → NADP + 4-methyl-hexanoyl-ACP | cytosol | 1.3.1.0 | - | -
4-methyl-hexanoyl-ACP:malonyl-[acyl-carrier-protein] C-acyltransferase (decarboxylating) | Malonyl-acyl-carrierprotein- + 4-methyl-hexanoyl-ACP → CO2 + ACP + 6-methyl-3-oxo-octanoyl-ACP | cytosol | 2.3.1.0 | (47715_._245_._peg_._5 or 47715_._245_._peg_._6 or 47715_._245_._peg_._7) and 47715_._245_._peg_._13 | -
6-methyl-3-oxo-octanoyl-ACP:NADP+ oxidoreductase | NADPH + H+ + 6-methyl-3-oxo-octanoyl-ACP → NADP + 6-methyl-3-hydroxy-octanoyl-ACP | cytosol | 1.1.1.0 | - | -
6-methyl-3-hydroxy-octanoyl-ACP hydro-lyase | 6-methyl-3-hydroxy-octanoyl-ACP → H2O + 6-methyl-trans-oct-2-enoyl-ACP | cytosol | 4.2.1.0 | - | -
6-methyl-trans-oct-2-enoyl-ACP:NAD+ oxidoreductase (A-specific) | NADH + H+ + 6-methyl-trans-oct-2-enoyl-ACP → NAD + 6-methyl-octanoyl-ACP | cytosol | 1.3.1.0 | - | -
6-methyl-octanoyl-ACP:malonyl-[acyl-carrier-protein] C-acyltransferase (decarboxylating) | Malonyl-acyl-carrierprotein- + 6-methyl-octanoyl-ACP → CO2 + ACP + 8-methyl-3-oxo-decanoyl-ACP | cytosol | 2.3.1.0 | (47715_._245_._peg_._5 or 47715_._245_._peg_._6 or 47715_._245_._peg_._7) and 47715_._245_._peg_._13 | -
8-methyl-3-oxo-decanoyl-ACP:NADP+ oxidoreductase | NADPH + H+ + 8-methyl-3-oxo-decanoyl-ACP → NADP + 8-methyl-3-hydroxy-decanoyl-ACP | cytosol | 1.1.1.0 | - | -
8-methyl-3-hydroxy-decanoyl-ACP hydro-lyase | 8-methyl-3-hydroxy-decanoyl-ACP → H2O + 8-methyl-trans-dec-2-enoyl-ACP | cytosol | 4.2.1.0 | - | -
8-methyl-trans-dec-2-enoyl-ACP:NADP+ oxidoreductase (A-specific) | NADPH + H+ + 8-methyl-trans-dec-2-enoyl-ACP → NADP + 8-methyl-decanoyl-ACP | cytosol | 1.3.1.0 | - | -
8-methyl-decanoyl-ACP:malonyl-[acyl-carrier-protein] C-acyltransferase (decarboxylating) | Malonyl-acyl-carrierprotein- + 8-methyl-decanoyl-ACP → CO2 + ACP + 10-methyl-3-oxo-dodecanoyl-ACP | cytosol | 2.3.1.0 | (47715_._245_._peg_._5 or 47715_._245_._peg_._6 or 47715_._245_._peg_._7) and 47715_._245_._peg_._13 | -
10-methyl-3-oxo-dodecanoyl-ACP:NADP+ oxidoreductase | NADPH + H+ + 10-methyl-3-oxo-dodecanoyl-ACP → NADP + 10-methyl-3-hydroxy-dodecanoyl-ACP | cytosol | 1.1.1.0 | - | -
10-methyl-3-hydroxy-dodecanoyl-ACP hydro-lyase | 10-methyl-3-hydroxy-dodecanoyl-ACP → H2O + 10-methyl-trans-dodec-2-enoyl-ACP | cytosol | 4.2.1.0 | - | -
10-methyl-trans-dodec-2-enoyl-ACP:NADP+ oxidoreductase (A-specific) | NADPH + H+ + 10-methyl-trans-dodec-2-enoyl-ACP → NADP + 10-methyl-dodecanoyl-ACP | cytosol | 1.3.1.0 | - | -
10-methyl-dodecanoyl-ACP:malonyl-[acyl-carrier-protein] C-acyltransferase (decarboxylating) | Malonyl-acyl-carrierprotein- + 10-methyl-dodecanoyl-ACP → CO2 + ACP + 12-methyl-3-oxo-tetra-decanoyl-ACP | cytosol | 2.3.1.0 | (47715_._245_._peg_._5 or 47715_._245_._peg_._6 or 47715_._245_._peg_._7) and 47715_._245_._peg_._13 | -
12-methyl-3-oxo-tetra-decanoyl-ACP:NADP+ oxidoreductase | NADPH + H+ + 12-methyl-3-oxo-tetra-decanoyl-ACP → NADP + 12-methyl-3-hydroxy-tetra-decanoyl-ACP | cytosol | 1.1.1.0 | - | -
12-methyl-3-hydroxy-tetra-decanoyl-ACP hydro-lyase | 12-methyl-3-hydroxy-tetra-decanoyl-ACP → H2O + 12-methyl-trans-tetra-dec-2-enoyl-ACP | cytosol | 4.2.1.0 | - | -
12-methyl-trans-tetra-dec-2-enoyl-ACP:NADP+ oxidoreductase (A-specific) | NADPH + H+ + 12-methyl-trans-tetra-dec-2-enoyl-ACP → NADP + 12-methyl-tetra-decanoyl-ACP | cytosol | 1.3.1.0 | - | -
12-methyl-tetra-decanoyl-ACP:malonyl-[acyl-carrier-protein] C-acyltransferase (decarboxylating) | Malonyl-acyl-carrierprotein- + 12-methyl-tetra-decanoyl-ACP → CO2 + ACP + 14-methyl-3-oxo-hexa-decanoyl-ACP | cytosol | 2.3.1.0 | (47715_._245_._peg_._5 or 47715_._245_._peg_._6 or 47715_._245_._peg_._7) and 47715_._245_._peg_._13 | -
14-methyl-3-oxo-hexa-decanoyl-ACP:NADP+ oxidoreductase | NADPH + H+ + 14-methyl-3-oxo-hexa-decanoyl-ACP → NADP + 14-methyl-3-hydroxy-hexa-decanoyl-ACP | cytosol | 1.1.1.0 | - | -
14-methyl-3-hydroxy-hexa-decanoyl-ACP hydro-lyase | 14-methyl-3-hydroxy-hexa-decanoyl-ACP → H2O + 14-methyl-trans-hexa-dec-2-enoyl-ACP | cytosol | 4.2.1.0 | - | -
14-methyl-trans-hexa-dec-2-enoyl-ACP:NADP+ oxidoreductase (A-specific) | NADPH + H+ + 14-methyl-trans-hexa-dec-2-enoyl-ACP → NADP + 14-methyl-hexa-decanoyl-ACP | cytosol | 1.3.1.0 | - | -
DNA replication | → DNA replication | cytosol | - | (47715_._245_._peg_._1064 or 47715_._245_._peg_._1065 or 47715_._245_._peg_._1067) and (47715_._245_._peg_._1235 or 47715_._245_._peg_._1236) and (47715_._245_._peg_._1707 or 47715_._245_._peg_._1708) and (47715_._245_._peg_._1753 or 47715_._245_._peg_._1754) and (47715_._245_._peg_._2212 or 47715_._245_._peg_._629 or 47715_._245_._peg_._631) and (47715_._245_._peg_._2530 or 47715_._245_._peg_._2531) and (47715_._245_._peg_._620 or 47715_._245_._peg_._621) and (47715_._245_._peg_._626 or 47715_._245_._peg_._627) and (47715_._245_._peg_._989 or 47715_._245_._peg_._990) and 47715_._245_._peg_._1038 and 47715_._245_._peg_._1234 and 47715_._245_._peg_._1716 and 47715_._245_._peg_._1717 and 47715_._245_._peg_._1729 and 47715_._245_._peg_._1915 and 47715_._245_._peg_._2524 and 47715_._245_._peg_._622 and 47715_._245_._peg_._625 and 47715_._245_._peg_._766 | -
ATP:guanidinoethyyl-methyl-phosphate phosphotransferase | ATP + Guanidinoethyl methyl phosphate ⇌ ADP + H+ + N'-Phosphoguanidinoethyl methyl phosphate | cytosol | 2.7.3.7 | 47715_._245_._peg_._3359 | -
ATP:D-ribose-5-phosphate 1-phosphotransferase | ATP + H+ + ribose-5-phosphate ⇌ ADP + Ribose 1,5-bisphosphate | cytosol | 2.7.1.18 | 47715_._245_._peg_._2296 | -
isopentadecanoyl-lipoteichoic acid synthesis (n=24), linked, glucose substituted | 24 UDP-glucose + Isopentadecanoyllipoteichoic acid (n=24), linked, unsubstituted ⇌ 24 UDP + Isopentadecanoyllipoteichoic acid (n=24), linked, glucose substituted | cytosol | 2.4.1.52 | 47715_._245_._peg_._3087 or 47715_._245_._peg_._3088 or 47715_._245_._peg_._3467 or 47715_._245_._peg_._3468 or 47715_._245_._peg_._3469 | -
rxn03463 | CMP-N-acetylneuraminate + GT1a ⇌ CMP + H+ + GQ1 | cytosol | 2.4.99.8 | 47715_._245_._peg_._1076 | -
Acylneuraminyl hydrolase | Neu5Ac + GT1b ⇌ H2O + GQ1 | cytosol | 3.2.1.18 | 47715_._245_._peg_._1655 or 47715_._245_._peg_._1656 or 47715_._245_._peg_._2767 | -
Lactose galactohydrolase | H2O + LACT ⇌ D-Glucose + Galactose | cytosol | 3.2.1.108, 3.2.1.23 | 47715_._245_._peg_._3081 or 47715_._245_._peg_._3081 | -
Maltodextrin glucosidase (maltopentaose) | H2O + Maltopentaose ⇌ D-Glucose + Maltotetraose | cytosol | - | 47715_._245_._peg_._3006 or 47715_._245_._peg_._3007 | -
D-Glucose-1-phosphate:D-glucose-1-phosphate 6-phosphotransferase | 2 H+ + 2 Glucose-1-phosphate ⇌ D-Glucose + D-glucose-1,6-biphosphate | cytosol | 2.7.1.41 | 47715_._245_._peg_._3024 or 47715_._245_._peg_._679 | -
Maltodextrin glucosidase (maltohexaose) | H2O + Maltohexaose ⇌ D-Glucose + Maltopentaose | cytosol | - | 47715_._245_._peg_._3006 or 47715_._245_._peg_._3007 | -
Maltodextrin glucosidase (maltotetraose) | H2O + Maltotetraose ⇌ D-Glucose + Amylotriose | cytosol | - | 47715_._245_._peg_._3006 or 47715_._245_._peg_._3007 | -
D-glucose aldose-ketose-isomerase | D-Glucose ⇌ D-Fructose | cytosol | 5.3.1.5 | 47715_._245_._peg_._2184 or 47715_._245_._peg_._2257 | -
Maltodextrin glucosidase (maltoheptaose) | H2O + Maltoheptaose ⇌ D-Glucose + Maltohexaose | cytosol | - | 47715_._245_._peg_._3006 or 47715_._245_._peg_._3007 | -
beta-glucosidase (methyl-alpha-D-glucoside) | H2O + alpha-Methyl-D-glucoside ⇌ D-Glucose + Methanol | cytosol | 3.2.1.21 | 47715_._245_._peg_._1655 or 47715_._245_._peg_._1656 or 47715_._245_._peg_._2767 | -
beta-glucosidase | H2O + beta-Methylglucoside ⇌ D-Glucose + Methanol | cytosol | 3.2.1.21 | 47715_._245_._peg_._1655 or 47715_._245_._peg_._1656 or 47715_._245_._peg_._2767 | -
Gal-beta1->3GalNAc-beta1->4Gal-beta1->4Glc-beta1->1'Cer galactohydrolase | H2O + GA1 ⇌ Galactose + GA2 | cytosol | 3.2.1.23 | 47715_._245_._peg_._3081 | -
rxn06752 | H2O + GM2 ⇌ Neu5Ac + GA2 | cytosol | 3.2.1.18 | 47715_._245_._peg_._1655 or 47715_._245_._peg_._1656 or 47715_._245_._peg_._2767 | -